Model Exported from COBRA Toolbox (emilpaulitz/PCM): MetaCyc:phylloquinol biosynthesis
Organism: an organism or community that the file does not name
3 reactions and 3 genes.

1. phytyl-diphosphate:2-carboxy-1,4-naphthoquinone phytyltransferase (R12255), EC 2.5.1.130
   [PR010401] Phytyl_diphosphate + 2-Carboxy-1,4-naphthoquinone -> CO2, carbon dioxide + Diphosphate, Pyrophosphate + 2-Phytyl-1,4-naphthoquinone  (chloroplast)
   Genes: At1g60600
   Note: Evidence and GPR from Uniprot or BRENDA

2. NADPH:demethylphylloquinone oxidoreductase (R11061), EC 1.6.5.12
   NADPH + H+, proton + 2-Phytyl-1,4-naphthoquinone <-> NADP+ + Demethylphylloquinol  (chloroplast)
   Genes: At5g08740

3. S-adenosyl-L-methionine:2-phytyl-1,4-naphthoquinol C-methyltransferase (R04994), EC 2.1.1.329
   S-Adenosylmethionine + Demethylphylloquinol <-> Adenosylhomocysteine + H+, proton + Phylloquinol  (chloroplast)
   Genes: At1g23360

Genes: At1g23360, At5g08740, At1g60600